AGORA2 Staphylococcus aureus M0239: Exchange/demand reaction
Organism: Staphylococcus aureus M0239
184 reactions and 111 genes.

1. Demand for ATP, Cytosolic (DM_atp_c_)
   ATP + H2O => ADP + H+ + phosphate  (cytosol)

2. DNA replication (dreplication)
   => DNA replication  (cytosol)
   Genes: SY7_RS10515 and SY7_RS09395 and SY7_RS07755 and SY7_RS07035 and SY7_RS16490 and unknown gene and SY7_RS07140 and SY7_RS09305 and SY7_RS08440 and SY7_RS14395 and SY7_RS07220 and unknown gene and SY7_RS16455 and SY7_RS07760 and SY7_RS08885 and SY7_RS08765 and SY7_RS10510 and (SY7_RS11405 or SY7_RS15940) and SY7_RS08330 and SY7_RS14415 and SY7_RS08435 and SY7_RS14420 and SY7_RS14400

3. Protein biosynthesis (pbiosynthesis)
   => Protein biosynthesis  (cytosol)
   Genes: SY7_RS09475 and SY7_RS07335 and SY7_RS14390 and SY7_RS09090 and unknown gene and SY7_RS09285 and SY7_RS06595 and SY7_RS09670 and SY7_RS12100 and SY7_RS05955 and SY7_RS11975 and SY7_RS12135 and SY7_RS06940 and SY7_RS07250 and SY7_RS10495 and SY7_RS16615 and SY7_RS06650 and unknown gene and SY7_RS06645 and SY7_RS15935 and SY7_RS09210 and SY7_RS07175 and SY7_RS12050 and SY7_RS14435 and SY7_RS07160 and (SY7_RS16770 or SY7_RS08710 or SY7_RS07665) and SY7_RS12080 and SY7_RS14465 and SY7_RS08240 and SY7_RS09170 and SY7_RS12090 and SY7_RS04080 and SY7_RS10490 and SY7_RS09300 and SY7_RS09280 and SY7_RS04170 and SY7_RS04090 and SY7_RS12085 and SY7_RS12115 and SY7_RS12140 and SY7_RS11520 and SY7_RS09030 and SY7_RS07050 and SY7_RS12040 and SY7_RS12075 and SY7_RS12055 and SY7_RS08880 and SY7_RS04135 and SY7_RS11970 and SY7_RS12020 and SY7_RS04165 and SY7_RS07090 and SY7_RS12125 and SY7_RS09085 and SY7_RS12065 and SY7_RS12095 and SY7_RS12045 and SY7_RS04510 and SY7_RS12110 and SY7_RS09525 and SY7_RS12130 and SY7_RS15945 and (SY7_RS12070 or SY7_RS07670) and SY7_RS12105 and unknown gene and SY7_RS09160 and SY7_RS12010 and SY7_RS12000 and SY7_RS08830 and SY7_RS10485 and SY7_RS16520 and SY7_RS12060 and SY7_RS04130 and (SY7_RS0104000 or SY7_RS16655) and SY7_RS12015 and SY7_RS04140 and SY7_RS12120

4. RNA transcription (rtranscription)
   => RNA transcription  (cytosol)
   Genes: SY7_RS07300 and SY7_RS07135 and unknown gene and SY7_RS08760 and SY7_RS04150 and SY7_RS14490 and SY7_RS04155 and unknown gene and SY7_RS08255 and SY7_RS14385 and SY7_RS07170 and SY7_RS14495 and SY7_RS12005

Boundary reactions, cytosol, leaves the system: 4-Hydroxy-benzyl alcohol; 5-deoxyribose; 5-Methylthio-D-ribose; S-Adenosyl-4-methylthio-2-oxobutanoate; Hydroquinone; Sodium; Biotin; 5-Deoxyadenosine; teichuronic acid (GlcA + GalNac, 45 repeating unit).

Boundary reactions, cytosol, both ways: 4,5-dihydroxy-2,3-pentanedione; Produced biomass; Peptidoglycan polymer (n-1 subunits); Sulfur.

Boundary reactions, extracellular space, both ways: 2-Oxobutanoate; 4-Amino-5-hydroxymethyl-2-methylpyrimidine; 5-Aminosalicylic Acid (Mesalamine); 7-Aminoclonazepam; Acetate; N-Acetyl-5-Aminosalicylic Acid; Acetaldehyde; N-acetyl-D-glucosamine; N-Acetylisoniazid; N-acetylneuraminate; (R)-Acetoin; Adenine; Adenosine; Adenosylcobalamin; 2-Oxoglutarate; D-alanine; L-alanine; L-alanyl-L-aspartate; L-alanyl-L-glutamine; L-alanyl-L-glutamate; L-alanylglycine; L-alanyl-L-histidine; L-alanyl-L-leucine; L-alanyl-L-threonine; 7-Amino Nitrozepam; L-arabinose; Arbutin; L-arginine; Arsenobetaine; arsenite; arsenate; L-aspartate; Biotin; benzoate; Benzamide; calcium(2+); Cob(I)alamin; Cadmium; L-cysteinylglycine; Chloramphenicol; Choline; Choline sulfate; Citrate; Chloride; Carbon dioxide; Co2+; L-Carnitine; crotonobetaine; Cu2+; L-cysteine; Cytidine; Clonazepam; 2-deoxyadenosine; Deoxycytidine; Gemcitabine; 2,2-Difluorodeoxyuridine; Deoxyguanosine; Diacetyl; Deoxyinosine; 2-deoxy-D-ribose; Deoxyuridine; Ethanol; formaldehyde; Fe2+; Fe3+; Ferrichrome; Folate; Formate; D-Fructose; L-Fucose 1-phosphate; D-Glucose 6-phosphate; D-Galactose; galactitol; D-Glucosamine; gamma-butyrobetaine; D-glucose; D-gluconate; L-glutamine; L-glutamate; Glycine; Glycyl-L-asparagine; Glycyl-L-aspartate; glycine betaine; Glycerol; Glycerol 3-phosphate; Gly-Cys; Glycyl-L-glutamine; Glycyl-L-glutamate; Glycylleucine; Glycyl-L-methionine; Glycylphenylalanine; Glycylproline; Glycyl-L-tyrosine; proton; Water; Hydrogen sulfide; Hg2+; L-histidine; L-isoleucine; Inosine; Isoniazid; potassium; D-lactate; L-lactate; Lactose; L-leucine; L-lysine; L-malate; Maltose; Maltohexaose; maltotriose; D-Mannose; D-Mannose 6-phosphate; methanol; D-Methionine; L-methionine; L-methionyl-L-alanine; L-methionine-R-sulfoxide; L-Methionine Sulfoxide; magnesium; Mn2+; D-Mannitol; Menaquinone 7; Menaquinone 8; Sodium; Nicotinate; Nicotinamide; Nitrosochloramphenicol; Ammonium; nickel; Nitrite; Nitrate; Nitrazepam, Benzalin, Neozepam; O2; Ornithine; Lead; Protoheme; hydrogenphosphate; Pimelate; (R)-Pantothenate; Diphosphate; L-proline; Putrescine; R406; R788 (Fostamatinib); D-ribose; Riboflavin; Salicin; D-glucitol; D-serine.

Boundary reactions, extracellular space, both ways: L-serine; Siroheme; sulfate; Spermidine; Succinate; Sucrose; Thiamin; Thymidine; trimethylamine; Trimethylamine N-oxide; Trehalose; uracil; Urea; Uridine; L-valine; Xanthine; Zinc.

Genes: SY7_RS10515, SY7_RS09395, SY7_RS07755, SY7_RS07035, SY7_RS16490, SY7_RS07140, SY7_RS09305, SY7_RS08440, SY7_RS14395, SY7_RS07220, SY7_RS16455, SY7_RS07760, SY7_RS08885, SY7_RS08765, SY7_RS10510, SY7_RS11405, SY7_RS15940, SY7_RS08330, SY7_RS14415, SY7_RS08435, SY7_RS14420, SY7_RS14400, SY7_RS09475, SY7_RS07335, SY7_RS14390, SY7_RS09090, SY7_RS09285, SY7_RS06595, SY7_RS09670, SY7_RS12100, SY7_RS05955, SY7_RS11975, SY7_RS12135, SY7_RS06940, SY7_RS07250, SY7_RS10495, SY7_RS16615, SY7_RS06650, SY7_RS06645, SY7_RS15935, SY7_RS09210, SY7_RS07175, SY7_RS12050, SY7_RS14435, SY7_RS07160, SY7_RS16770, SY7_RS08710, SY7_RS07665, SY7_RS12080, SY7_RS14465, SY7_RS08240, SY7_RS09170, SY7_RS12090, SY7_RS04080, SY7_RS10490, SY7_RS09300, SY7_RS09280, SY7_RS04170, SY7_RS04090, SY7_RS12085, SY7_RS12115, SY7_RS12140, SY7_RS11520, SY7_RS09030, SY7_RS07050, SY7_RS12040, SY7_RS12075, SY7_RS12055, SY7_RS08880, SY7_RS04135, SY7_RS11970, SY7_RS12020, SY7_RS04165, SY7_RS07090, SY7_RS12125, SY7_RS09085, SY7_RS12065, SY7_RS12095, SY7_RS12045, SY7_RS04510, SY7_RS12110, SY7_RS09525, SY7_RS12130, SY7_RS15945, SY7_RS12070, SY7_RS07670, SY7_RS12105, SY7_RS09160, SY7_RS12010, SY7_RS12000, SY7_RS08830, SY7_RS10485, SY7_RS16520, SY7_RS12060, SY7_RS04130, SY7_RS0104000, SY7_RS16655, SY7_RS12015, SY7_RS04140, SY7_RS12120, SY7_RS07300, SY7_RS07135, SY7_RS08760, SY7_RS04150, SY7_RS14490, SY7_RS04155, SY7_RS08255, SY7_RS14385, SY7_RS07170, SY7_RS14495, SY7_RS12005